Pathway: Biosynthesis of secondary metabolites - Wolbachia endosymbiont of Aedes albopictus
KEGG pathway weq01110
Organism: Wolbachia endosymbiont of Aedes albopictus (Prokaryotes > Bacteria > Alphaproteobacteria > Wolbachia)
Derived from the reference map by orthology, which does not show that the pathway is active here.
Class: Pathway map

## Riboflavin biosynthesis, plants and bacteria, GTP => riboflavin/FMN/FAD (module M00125, partly present)
1) GTP <=> 2,5-Diamino-6-(5-phospho-D-ribosylamino)pyrimidin-4(3H)-one. GTP + 4 H2O <=> Formate + 2,5-Diamino-6-(5-phospho-D-ribosylamino)pyrimidin-4(3H)-one + 2 Orthophosphate (R00425, EC 3.5.4.25). Catalysed by GTP cyclohydrolase II: NHG98_00020.
2) 2,5-Diamino-6-(5-phospho-D-ribosylamino)pyrimidin-4(3H)-one <=> 5-Amino-6-(5'-phosphoribosylamino)uracil. 2,5-Diamino-6-(5-phospho-D-ribosylamino)pyrimidin-4(3H)-one + H2O <=> 5-Amino-6-(5'-phosphoribosylamino)uracil + Ammonia (R03459, EC 3.5.4.26). Catalysed by diaminohydroxyphosphoribosylaminopyrimidine deaminase / 5-amino-6-(5-phosphoribosylamino)uracil reductase: ribD (NHG98_01015).
3) 5-Amino-6-(5'-phosphoribosylamino)uracil <=> 5-Amino-6-(5'-phospho-D-ribitylamino)uracil. 5-Amino-6-(5'-phospho-D-ribitylamino)uracil + NADP+ <=> 5-Amino-6-(5'-phosphoribosylamino)uracil + NADPH + H+ (R03458, EC 1.1.1.193). Catalysed by diaminohydroxyphosphoribosylaminopyrimidine deaminase / 5-amino-6-(5-phosphoribosylamino)uracil reductase: ribD.
4) 5-Amino-6-(5'-phospho-D-ribitylamino)uracil <=> 5-Amino-6-(1-D-ribitylamino)uracil. Reaction R07280. No gene is listed for this step.
5) New starting compound: D-Ribulose 5-phosphate <=> L-3,4-Dihydroxybutan-2-one 4-phosphate. D-Ribulose 5-phosphate <=> L-3,4-Dihydroxybutan-2-one 4-phosphate + Formate (R07281, EC 4.1.99.12). Catalysed by 3,4-dihydroxy 2-butanone 4-phosphate synthase: ribB (NHG98_05225).
6) 5-Amino-6-(1-D-ribitylamino)uracil + L-3,4-Dihydroxybutan-2-one 4-phosphate <=> 6,7-Dimethyl-8-(D-ribityl)lumazine. 5-Amino-6-(1-D-ribitylamino)uracil + L-3,4-Dihydroxybutan-2-one 4-phosphate <=> 6,7-Dimethyl-8-(D-ribityl)lumazine + 2 H2O + Orthophosphate (R04457, EC 2.5.1.78). Catalysed by 6,7-dimethyl-8-ribityllumazine synthase: NHG98_04595.
7) 6,7-Dimethyl-8-(D-ribityl)lumazine <=> Riboflavin. 2 6,7-Dimethyl-8-(D-ribityl)lumazine <=> Riboflavin + 5-Amino-6-(1-D-ribitylamino)uracil (R00066, EC 2.5.1.9). Catalysed by riboflavin synthase: NHG98_01665.
8) Riboflavin <=> FMN. ATP + Riboflavin <=> ADP + FMN (R00549, EC 2.7.1.26). Catalysed by riboflavin kinase / FMN adenylyltransferase: ribF (NHG98_02825).
9) FMN <=> FAD. ATP + FMN <=> Diphosphate + FAD (R00161, EC 2.7.7.2). Catalysed by riboflavin kinase / FMN adenylyltransferase: ribF.

## Ubiquinone biosynthesis, prokaryotes, chorismate (+ polyprenyl-PP) => ubiquinol (module M00117, partly present)
1) Chorismate <=> 4-Hydroxybenzoate. Reaction R01302. No gene is listed for this step.
2) 4-Hydroxybenzoate + all-trans-Polyprenyl diphosphate <=> 4-Hydroxy-3-polyprenylbenzoate. all-trans-Polyprenyl diphosphate + 4-Hydroxybenzoate <=> 4-Hydroxy-3-polyprenylbenzoate + Diphosphate (R05000, EC 2.5.1.39). Catalysed by 4-hydroxybenzoate polyprenyltransferase: ubiA (NHG98_06195).
3) 4-Hydroxy-3-polyprenylbenzoate <=> 2-Polyprenylphenol. 2-Polyprenylphenol + CO2 <=> 4-Hydroxy-3-polyprenylbenzoate (R04985, EC 4.1.1.98). Catalysed by 4-hydroxy-3-polyprenylbenzoate decarboxylase: NHG98_01340; flavin prenyltransferase: NHG98_06155.
4) 2-Polyprenylphenol <=> 2-Polyprenyl-6-hydroxyphenol. Reaction R08768. No gene is listed for this step.
5) 2-Polyprenyl-6-hydroxyphenol <=> 2-Polyprenyl-6-methoxyphenol. 2-Polyprenyl-6-hydroxyphenol + S-Adenosyl-L-methionine <=> 2-Polyprenyl-6-methoxyphenol + S-Adenosyl-L-homocysteine (R08769, EC 2.1.1.222). Catalysed by 2-polyprenyl-6-hydroxyphenyl methylase / 3-demethylubiquinone-9 3-methyltransferase: ubiG (NHG98_03030).
6) 2-Polyprenyl-6-methoxyphenol <=> 2-Methoxy-6-all-trans-polyprenyl-1,4-benzoquinol. 2-Polyprenyl-6-methoxyphenol + Oxygen <=> 2-Methoxy-6-all-trans-polyprenyl-1,4-benzoquinol + H2O (R12658, EC 1.14.13.-). Catalysed by 2-octaprenyl-6-methoxyphenol hydroxylase: ubiH (NHG98_02700).
7) 2-Methoxy-6-all-trans-polyprenyl-1,4-benzoquinol <=> 5-Methoxy-2-methyl-3-(all-trans-polyprenyl)benzene-1,4-diol. S-Adenosyl-L-methionine + 2-Methoxy-6-all-trans-polyprenyl-1,4-benzoquinol <=> S-Adenosyl-L-homocysteine + 5-Methoxy-2-methyl-3-(all-trans-polyprenyl)benzene-1,4-diol (R09737, EC 2.1.1.201). Catalysed by demethylmenaquinone methyltransferase / 2-methoxy-6-polyprenyl-1,4-benzoquinol methylase: ubiE (NHG98_04325).
8) 5-Methoxy-2-methyl-3-(all-trans-polyprenyl)benzene-1,4-diol <=> 3-Demethylubiquinol. 5-Methoxy-2-methyl-3-(all-trans-polyprenyl)benzene-1,4-diol + Reduced acceptor + Oxygen <=> 3-Demethylubiquinol + Acceptor + H2O (R12067, EC 1.14.99.60). Catalysed by 3-demethoxyubiquinol 3-hydroxylase: NHG98_04795.
9) 3-Demethylubiquinol <=> Ubiquinol. S-Adenosyl-L-methionine + 3-Demethylubiquinol <=> S-Adenosyl-L-homocysteine + Ubiquinol (R12657, EC 2.1.1.64). Catalysed by 2-polyprenyl-6-hydroxyphenyl methylase / 3-demethylubiquinone-9 3-methyltransferase: ubiG.

## Heme biosynthesis, plants and bacteria, glutamate => heme (module M00121, partly present)
1) L-Glutamate <=> L-Glutamyl-tRNA(Glu). tRNA(Glu) + L-Glutamate + ATP <=> L-Glutamyl-tRNA(Glu) + Diphosphate + AMP (R05578, EC 6.1.1.17). Catalysed by glutamyl-tRNA synthetase: gltX (NHG98_01190), gltX (NHG98_03495).
2) L-Glutamyl-tRNA(Glu) <=> (S)-4-Amino-5-oxopentanoate. Reaction R04109. No gene is listed for this step.
3) (S)-4-Amino-5-oxopentanoate <=> 5-Aminolevulinate. Reaction R02272. No gene is listed for this step.
4) 5-Aminolevulinate <=> Porphobilinogen. 2 5-Aminolevulinate <=> Porphobilinogen + 2 H2O (R00036, EC 4.2.1.24). Catalysed by porphobilinogen synthase: hemB (NHG98_01635).
5) Porphobilinogen <=> Hydroxymethylbilane. 4 Porphobilinogen + H2O <=> Hydroxymethylbilane + 4 Ammonia (R00084, EC 2.5.1.61). Catalysed by hydroxymethylbilane synthase: hemC (NHG98_02600).
6) Hydroxymethylbilane <=> Uroporphyrinogen III. Hydroxymethylbilane <=> Uroporphyrinogen III + H2O (R03165, EC 4.2.1.75). Catalysed by uroporphyrinogen-III synthase: NHG98_02120.
7) Uroporphyrinogen III <=> Coproporphyrinogen III. Uroporphyrinogen III <=> Coproporphyrinogen III + 4 CO2 (R03197, EC 4.1.1.37). Catalysed by uroporphyrinogen decarboxylase: hemE (NHG98_01155).
8) Coproporphyrinogen III <=> Protoporphyrinogen IX. Coproporphyrinogen III + Oxygen <=> Protoporphyrinogen IX + 2 CO2 + 2 H2O (R03220, EC 1.3.3.3). Catalysed by coproporphyrinogen III oxidase: hemF (NHG98_06075).
9) Protoporphyrinogen IX => Protoporphyrin. Protoporphyrinogen IX + 3 Acceptor <=> Protoporphyrin + 3 Reduced acceptor (R12605, EC 1.3.99.-). Catalysed by protoporphyrinogen IX oxidase: hemJ (NHG98_01280).
10) Protoporphyrin <=> Heme. Protoporphyrin + Fe2+ <=> Heme + 2 H+ (R00310, EC 4.98.1.1). Catalysed by protoporphyrin/coproporphyrin ferrochelatase: hemH (NHG98_00700).

## C5 isoprenoid biosynthesis, non-mevalonate pathway (module M00096, partly present)
1) D-Glyceraldehyde 3-phosphate + Pyruvate <=> 1-Deoxy-D-xylulose 5-phosphate. Reaction R05636. No gene is listed for this step.
2) 1-Deoxy-D-xylulose 5-phosphate <=> 2-C-Methyl-D-erythritol 4-phosphate. 2-C-Methyl-D-erythritol 4-phosphate + NADP+ <=> 1-Deoxy-D-xylulose 5-phosphate + NADPH + H+ (R05688, EC 1.1.1.267). Catalysed by 1-deoxy-D-xylulose-5-phosphate reductoisomerase: dxr (NHG98_02905).
3) 2-C-Methyl-D-erythritol 4-phosphate <=> 4-(Cytidine 5'-diphospho)-2-C-methyl-D-erythritol. 2-C-Methyl-D-erythritol 4-phosphate + CTP <=> 4-(Cytidine 5'-diphospho)-2-C-methyl-D-erythritol + Diphosphate (R05633, EC 2.7.7.60). Catalysed by 2-C-methyl-D-erythritol 4-phosphate cytidylyltransferase / 2-C-methyl-D-erythritol 2,4-cyclodiphosphate synthase: ispF (NHG98_02185).
4) 4-(Cytidine 5'-diphospho)-2-C-methyl-D-erythritol <=> 2-Phospho-4-(cytidine 5'-diphospho)-2-C-methyl-D-erythritol. 4-(Cytidine 5'-diphospho)-2-C-methyl-D-erythritol + ATP <=> 2-Phospho-4-(cytidine 5'-diphospho)-2-C-methyl-D-erythritol + ADP (R05634, EC 2.7.1.148). Catalysed by 4-diphosphocytidyl-2-C-methyl-D-erythritol kinase: NHG98_04165.
5) 2-Phospho-4-(cytidine 5'-diphospho)-2-C-methyl-D-erythritol <=> 2-C-Methyl-D-erythritol 2,4-cyclodiphosphate. 2-Phospho-4-(cytidine 5'-diphospho)-2-C-methyl-D-erythritol <=> 2-C-Methyl-D-erythritol 2,4-cyclodiphosphate + CMP (R05637, EC 4.6.1.12). Catalysed by 2-C-methyl-D-erythritol 4-phosphate cytidylyltransferase / 2-C-methyl-D-erythritol 2,4-cyclodiphosphate synthase: ispF.
6) 2-C-Methyl-D-erythritol 2,4-cyclodiphosphate <=> 1-Hydroxy-2-methyl-2-butenyl 4-diphosphate. 2-C-Methyl-D-erythritol 2,4-cyclodiphosphate + 2 Reduced ferredoxin <=> 1-Hydroxy-2-methyl-2-butenyl 4-diphosphate + H2O + 2 Oxidized ferredoxin (R08689, EC 1.17.7.1). Catalysed by (E)-4-hydroxy-3-methylbut-2-enyl-diphosphate synthase: ispG (NHG98_00965). Alternatively: 1-Hydroxy-2-methyl-2-butenyl 4-diphosphate + H2O + Oxidized flavodoxin <=> 2-C-Methyl-D-erythritol 2,4-cyclodiphosphate + Reduced flavodoxin (R10859, EC 1.17.7.3). Catalysed by (E)-4-hydroxy-3-methylbut-2-enyl-diphosphate synthase: ispG.
7) 1-Hydroxy-2-methyl-2-butenyl 4-diphosphate <=> Isopentenyl diphosphate. 1-Hydroxy-2-methyl-2-butenyl 4-diphosphate + 2 Reduced ferredoxin + 2 H+ <=> Isopentenyl diphosphate + 2 Oxidized ferredoxin + H2O (R05884, EC 1.17.7.4). Catalysed by 4-hydroxy-3-methylbut-2-en-1-yl diphosphate reductase: ispH (NHG98_02410).
8) Isopentenyl diphosphate <=> Dimethylallyl diphosphate. Reaction R01123. No gene is listed for this step.

## Lysine biosynthesis, DAP aminotransferase pathway, aspartate => lysine (module M00527, partly present)
1) L-Aspartate <=> 4-Phospho-L-aspartate. ATP + L-Aspartate <=> ADP + 4-Phospho-L-aspartate (R00480, EC 2.7.2.4). Catalysed by aspartate kinase: NHG98_05900.
2) 4-Phospho-L-aspartate <=> L-Aspartate 4-semialdehyde. L-Aspartate 4-semialdehyde + Orthophosphate + NADP+ <=> 4-Phospho-L-aspartate + NADPH + H+ (R02291, EC 1.2.1.11). Catalysed by aspartate-semialdehyde dehydrogenase: NHG98_02640.
3) L-Aspartate 4-semialdehyde <=> (2S,4S)-4-Hydroxy-2,3,4,5-tetrahydrodipicolinate. L-Aspartate 4-semialdehyde + Pyruvate <=> (2S,4S)-4-Hydroxy-2,3,4,5-tetrahydrodipicolinate + H2O (R10147, EC 4.3.3.7). Catalysed by 4-hydroxy-tetrahydrodipicolinate synthase: dapA (NHG98_03510).
4) (2S,4S)-4-Hydroxy-2,3,4,5-tetrahydrodipicolinate <=> 2,3,4,5-Tetrahydrodipicolinate. 2,3,4,5-Tetrahydrodipicolinate + NAD+ + H2O <=> (2S,4S)-4-Hydroxy-2,3,4,5-tetrahydrodipicolinate + NADH + H+ (R04198, EC 1.17.1.8). Catalysed by 4-hydroxy-tetrahydrodipicolinate reductase: dapB (NHG98_04135). Alternatively: 2,3,4,5-Tetrahydrodipicolinate + NADP+ + H2O <=> (2S,4S)-4-Hydroxy-2,3,4,5-tetrahydrodipicolinate + NADPH + H+ (R04199, EC 1.17.1.8). Catalysed by 4-hydroxy-tetrahydrodipicolinate reductase: dapB.
5) 2,3,4,5-Tetrahydrodipicolinate <=> LL-2,6-Diaminoheptanedioate. Reaction R07613. No gene is listed for this step.
6) LL-2,6-Diaminoheptanedioate <=> meso-2,6-Diaminoheptanedioate (R02735, EC 5.1.1.7). Catalysed by diaminopimelate epimerase: dapF (NHG98_06115).
7) meso-2,6-Diaminoheptanedioate <=> L-Lysine. Reaction R00451. No gene is listed for this step.

## Glyoxylate cycle (module M00012, partly present)
1) Acetyl-CoA + Oxaloacetate <=> Citrate. Citrate + CoA <=> Acetyl-CoA + H2O + Oxaloacetate (R00351, EC 2.3.3.1). Catalysed by citrate synthase: NHG98_02145.
2) Citrate <=> cis-Aconitate. Citrate <=> cis-Aconitate + H2O (R01325, EC 4.2.1.3). Catalysed by aconitate hydratase: acnA (NHG98_02010).
3) cis-Aconitate <=> Isocitrate. Isocitrate <=> cis-Aconitate + H2O (R01900, EC 4.2.1.3). Catalysed by aconitate hydratase: acnA.
4) Isocitrate <=> Glyoxylate. Reaction R00479. No gene is listed for this step.
5) Acetyl-CoA + Glyoxylate => (S)-Malate. Reaction R00472 or R00473 then R10612. No gene is listed for this step.
6) (S)-Malate <=> Oxaloacetate. (S)-Malate + NAD+ <=> Oxaloacetate + NADH + H+ (R00342, EC 1.1.1.37). Catalysed by malate dehydrogenase: mdh (NHG98_01920).

## C10-C20 isoprenoid biosynthesis, bacteria (module M00364, partly present)
1) Dimethylallyl diphosphate + Isopentenyl diphosphate <=> Geranyl diphosphate. Dimethylallyl diphosphate + Isopentenyl diphosphate <=> Diphosphate + Geranyl diphosphate (R01658, EC 2.5.1.1). Catalysed by farnesyl diphosphate synthase: NHG98_00730.
2) Geranyl diphosphate + Isopentenyl diphosphate <=> trans,trans-Farnesyl diphosphate. Geranyl diphosphate + Isopentenyl diphosphate <=> Diphosphate + trans,trans-Farnesyl diphosphate (R02003, EC 2.5.1.10). Catalysed by farnesyl diphosphate synthase: NHG98_00730.
3) trans,trans-Farnesyl diphosphate + Isopentenyl diphosphate <=> Geranylgeranyl diphosphate. Reaction R02061. No gene is listed for this step.

## Further reactions
  trans-Anhydromevalonate 5-phosphate <=> Isopentenyl phosphate. trans-Anhydromevalonate 5-phosphate <=> Isopentenyl phosphate + CO2 (R12895, EC 4.1.1.126). Catalysed by flavin prenyltransferase: NHG98_06155.
  2-Phosphoglycolate <=> Glycolate. 2-Phosphoglycolate + H2O <=> Glycolate + Orthophosphate (R01334, EC 3.1.3.18). Catalysed by phosphoglycolate phosphatase: NHG98_02515.
  Glycine <=> L-Serine. 5,10-Methylenetetrahydrofolate + Glycine + H2O <=> Tetrahydrofolate + L-Serine (R00945, EC 2.1.2.1). Catalysed by glycine hydroxymethyltransferase: NHG98_01175.
  Glycine <=> Ammonia. Glycine + Tetrahydrofolate + NAD+ <=> 5,10-Methylenetetrahydrofolate + Ammonia + CO2 + NADH + H+ (R01221, EC 1.4.1.27). Catalysed by dihydrolipoyl dehydrogenase: lpdA (NHG98_00120), lpdA (NHG98_00165).
  Demethylmenaquinol <=> Menaquinol. Demethylmenaquinol + S-Adenosyl-L-methionine <=> Menaquinol + S-Adenosyl-L-homocysteine (R09736, EC 2.1.1.163). Catalysed by demethylmenaquinone methyltransferase / 2-methoxy-6-polyprenyl-1,4-benzoquinol methylase: ubiE.
  D-Mannose 6-phosphate <=> D-Mannose 1-phosphate (R01818, EC 5.4.2.8). Catalysed by phosphomannomutase: NHG98_02255.
  Glycine <=> 5-Aminolevulinate. Succinyl-CoA + Glycine <=> 5-Aminolevulinate + CoA + CO2 (R00830, EC 2.3.1.37). Catalysed by 5-aminolevulinate synthase: hemA (NHG98_02035).
  Anthraniloyl-CoA <=> 2-Methylquinolin-4-ol. Anthraniloyl-CoA + 2 Malonyl-CoA <=> 2-Methylquinolin-4-ol + 3 CO2 + 3 CoA (R12049, EC 2.3.1.-). Catalysed by acyl carrier protein: acpP (NHG98_00735).
  L-Methionine <=> S-Adenosyl-L-methionine. Orthophosphate + Diphosphate + S-Adenosyl-L-methionine <=> ATP + L-Methionine + H2O (R00177, EC 2.5.1.6). Catalysed by S-adenosylmethionine synthetase: metK (NHG98_01700).
  Ammonia <=> L-Glutamine. ATP + L-Glutamate + Ammonia <=> ADP + Orthophosphate + L-Glutamine (R00253, EC 6.3.1.2). Catalysed by glutamine synthetase: NHG98_06225.
  L-Glutamine <=> Carbamoyl phosphate. 2 ATP + L-Glutamine + HCO3- + H2O <=> 2 ADP + Orthophosphate + L-Glutamate + Carbamoyl phosphate (R00575, EC 6.3.5.5). Catalysed by carbamoyl-phosphate synthase large subunit: carB (NHG98_06180); carbamoyl-phosphate synthase small subunit: carA (NHG98_05055).
  Phenylpyruvate <=> L-Phenylalanine. L-Phenylalanine + 2-Oxoglutarate <=> Phenylpyruvate + L-Glutamate (R00694, EC 2.6.1.1). Catalysed by aspartate aminotransferase: NHG98_01160.
  L-Glutamate + L-Cysteine => gamma-L-Glutamyl-L-cysteine. ATP + L-Glutamate + L-Cysteine <=> ADP + Orthophosphate + gamma-L-Glutamyl-L-cysteine (R00894, EC 6.3.2.2). Catalysed by glutamate---cysteine ligase: gshA (NHG98_00710).
  trans,trans-Farnesyl diphosphate <=> di-trans,poly-cis-Undecaprenyl diphosphate. trans,trans-Farnesyl diphosphate + 8 Isopentenyl diphosphate <=> di-trans,poly-cis-Undecaprenyl diphosphate + 8 Diphosphate (R06447, EC 2.5.1.31). Catalysed by undecaprenyl diphosphate synthase: uppS (NHG98_02735).
  trans,trans-Farnesyl diphosphate <=> all-trans-Octaprenyl diphosphate. trans,trans-Farnesyl diphosphate + 5 Isopentenyl diphosphate <=> all-trans-Octaprenyl diphosphate + 5 Diphosphate (R09248, EC 2.5.1.90). Catalysed by octaprenyl-diphosphate synthase: NHG98_04885.
  Acyl-carrier protein + Malonyl-CoA <=> Malonyl-[acyl-carrier protein]. Malonyl-CoA + Acyl-carrier protein <=> CoA + Malonyl-[acyl-carrier protein] (R01626, EC 2.3.1.39). Catalysed by [acyl-carrier-protein] S-malonyltransferase: fabD (NHG98_03815).
  Malonyl-CoA <=> Dodecanoyl-[acyl-carrier protein]. Malonyl-CoA + Acetyl-CoA <=> Dodecanoyl-[acyl-carrier protein] (R11671). Catalysed by 3-oxoacyl-[acyl-carrier protein] reductase: fabG (NHG98_05240); enoyl-[acyl-carrier protein] reductase I: NHG98_02590; [acyl-carrier-protein] S-malonyltransferase: fabD.
  L-Aspartate <=> Oxaloacetate. L-Aspartate + 2-Oxoglutarate <=> Oxaloacetate + L-Glutamate (R00355, EC 2.6.1.1). Catalysed by aspartate aminotransferase: NHG98_01160.
  Glycerone phosphate <=> sn-Glycerol 1-phosphate. sn-Glycerol 1-phosphate + NAD+ <=> Glycerone phosphate + NADH + H+ (R05679, EC 1.1.1.261). Catalysed by glycerol-1-phosphate dehydrogenase [NAD(P)+]: NHG98_03975.
  Glycerone phosphate <=> sn-Glycerol 1-phosphate. sn-Glycerol 1-phosphate + NADP+ <=> Glycerone phosphate + NADPH + H+ (R05680, EC 1.1.1.261). Catalysed by glycerol-1-phosphate dehydrogenase [NAD(P)+]: NHG98_03975.
  Pyruvate <=> Acetyl-CoA. Pyruvate + CoA + NAD+ <=> Acetyl-CoA + CO2 + NADH + H+ (R00209, EC 1.2.1.104). Catalysed by pyruvate dehydrogenase E1 component subunit alpha: pdhA (NHG98_01285); pyruvate dehydrogenase E1 component subunit beta: NHG98_01480; dihydrolipoyl dehydrogenase: lpdA; pyruvate dehydrogenase E2 component (dihydrolipoyllysine-residue acetyltransferase): NHG98_00415.
  4-Coumarate <=> 4-Hydroxystyrene. 4-Coumarate <=> 4-Hydroxystyrene + CO2 (R02952, EC 4.1.1.102). Catalysed by flavin prenyltransferase: NHG98_06155.
  L-Tyrosine <=> 3-(4-Hydroxyphenyl)pyruvate. L-Tyrosine + 2-Oxoglutarate <=> 3-(4-Hydroxyphenyl)pyruvate + L-Glutamate (R00734, EC 2.6.1.1). Catalysed by aspartate aminotransferase: NHG98_01160.
  Dimethylallyl diphosphate <=> tRNA containing 6-isopentenyladenosine. Dimethylallyl diphosphate + tRNA adenine <=> Diphosphate + tRNA containing 6-isopentenyladenosine (R01122, EC 2.5.1.75). Catalysed by tRNA dimethylallyltransferase: miaA (NHG98_05705).
  Dimethylallyl diphosphate <=> 1-Hydroxy-2-methyl-2-butenyl 4-diphosphate. Dimethylallyl diphosphate + 2 Oxidized ferredoxin + H2O <=> 1-Hydroxy-2-methyl-2-butenyl 4-diphosphate + 2 Reduced ferredoxin + 2 H+ (R08210, EC 1.17.7.4). Catalysed by 4-hydroxy-3-methylbut-2-en-1-yl diphosphate reductase: ispH.
  2-Oxoglutarate <=> Succinyl-CoA. 2-Oxoglutarate + CoA + NAD+ <=> Succinyl-CoA + CO2 + NADH + H+ (R08549, EC 1.2.1.105). Catalysed by 2-oxoglutarate dehydrogenase E1 component: NHG98_01315; dihydrolipoyl dehydrogenase: lpdA; 2-oxoglutarate dehydrogenase E2 component (dihydrolipoamide succinyltransferase): odhB (NHG98_05535).
  N-Acetyl-L-glutamate <=> N-Acetyl-L-glutamate 5-phosphate. ATP + N-Acetyl-L-glutamate <=> ADP + N-Acetyl-L-glutamate 5-phosphate (R02649, EC 2.7.2.8). Catalysed by acetylglutamate kinase: argB (NHG98_04365).
  Uroporphyrinogen I <=> Coproporphyrinogen I. Uroporphyrinogen I <=> Coproporphyrinogen I + 4 CO2 (R04972, EC 4.1.1.37). Catalysed by uroporphyrinogen decarboxylase: hemE.
  Heme <=> Heme O. Heme + H2O + trans,trans-Farnesyl diphosphate <=> Heme O + Diphosphate (R07411, EC 2.5.1.141). Catalysed by heme o synthase: NHG98_05270.
  Heme O <=> Heme A. Heme O + H2O + 2 Acceptor <=> Heme A + 2 Reduced acceptor (R07412, EC 1.17.99.9). Catalysed by heme a synthase: NHG98_01205.
  3-Phospho-D-glycerate <=> 3-Phospho-D-glyceroyl phosphate. ATP + 3-Phospho-D-glycerate <=> ADP + 3-Phospho-D-glyceroyl phosphate (R01512, EC 2.7.2.3). Catalysed by phosphoglycerate kinase: NHG98_03715.
  L-Cystathionine <=> L-Homocysteine. L-Cystathionine + H2O <=> L-Homocysteine + Ammonia + Pyruvate (R01286, EC 4.4.1.13). Catalysed by cysteine-S-conjugate beta-lyase: metC (NHG98_01405).
  2-Phospho-D-glycerate <=> Phosphoenolpyruvate. 2-Phospho-D-glycerate <=> Phosphoenolpyruvate + H2O (R00658, EC 4.2.1.11). Catalysed by enolase 1/2/3: eno (NHG98_02320).
  2-Phospho-D-glycerate <=> 3-Phospho-D-glycerate (R01518, EC 5.4.2.12). Catalysed by 2,3-bisphosphoglycerate-independent phosphoglycerate mutase: gpmI (NHG98_03805).
  Ammonia <=> L-Glutamine. L-Glutamine + H2O <=> L-Glutamate + Ammonia (R00256, EC 3.5.1.2, 6.3.5.5). Catalysed by carbamoyl-phosphate synthase large subunit: carB; carbamoyl-phosphate synthase small subunit: carA; phosphoribosylformylglycinamidine synthase subunit PurQ / glutaminase: NHG98_01110.
  L-Proline <=> (S)-1-Pyrroline-5-carboxylate. L-Proline + Quinone <=> (S)-1-Pyrroline-5-carboxylate + Hydroquinone (R01253, EC 1.5.5.2). Catalysed by RHH-type transcriptional regulator, proline utilization regulon repressor / proline dehydrogenase / delta 1-pyrroline-5-carboxylate dehydrogenase: putA (NHG98_02015).
  CDP-diacylglycerol <=> Phosphatidylserine. CDP-diacylglycerol + L-Serine <=> CMP + Phosphatidylserine (R01800, EC 2.7.8.8). Catalysed by CDP-diacylglycerol---serine O-phosphatidyltransferase: NHG98_05995.
  Phosphatidylserine <=> Phosphatidylethanolamine. Phosphatidylserine <=> Phosphatidylethanolamine + CO2 (R02055, EC 4.1.1.65). Catalysed by phosphatidylserine decarboxylase: NHG98_05990.
  Phosphatidate <=> CDP-diacylglycerol. CTP + Phosphatidate <=> Diphosphate + CDP-diacylglycerol (R01799, EC 2.7.7.41). Catalysed by phosphatidate cytidylyltransferase: NHG98_02730.
  Phosphatidate <=> 1-Acyl-sn-glycerol 3-phosphate. Phosphatidate + CoA <=> 1-Acyl-sn-glycerol 3-phosphate + Acyl-CoA (R02241, EC 2.3.1.51). Catalysed by 1-acyl-sn-glycerol-3-phosphate acyltransferase: NHG98_02155.
  ADP <=> ATP. ATP + NDP <=> ADP + Nucleoside triphosphate (R00331, EC 2.7.4.6). Catalysed by nucleoside-diphosphate kinase: ndk (NHG98_00690).
  sn-Glycerol 3-phosphate <=> Glycerone phosphate. sn-Glycerol 3-phosphate + NAD+ <=> Glycerone phosphate + NADH + H+ (R00842, EC 1.1.1.94). Catalysed by glycerol-3-phosphate dehydrogenase (NAD(P)+): NHG98_01805.
  sn-Glycerol 3-phosphate <=> Glycerone phosphate. sn-Glycerol 3-phosphate + NADP+ <=> Glycerone phosphate + NADPH + H+ (R00844, EC 1.1.1.94). Catalysed by glycerol-3-phosphate dehydrogenase (NAD(P)+): NHG98_01805.
  sn-Glycerol 3-phosphate <=> 1-Acyl-sn-glycerol 3-phosphate. Acyl phosphate + sn-Glycerol 3-phosphate <=> 1-Acyl-sn-glycerol 3-phosphate + Orthophosphate (R12241, EC 2.3.1.275). Catalysed by acyl phosphate:glycerol-3-phosphate acyltransferase: plsY (NHG98_06015).
  D-Ribulose 5-phosphate <=> D-Xylulose 5-phosphate (R01529, EC 5.1.3.1). Catalysed by ribulose-phosphate 3-epimerase: rpe (NHG98_01045).
  2-Polyprenyl-6-methoxyphenol <=> 2-Polyprenyl-6-methoxy-1,4-benzoquinone. 2-Polyprenyl-6-methoxyphenol + Oxygen <=> 2-Polyprenyl-6-methoxy-1,4-benzoquinone + H2O (R08773, EC 1.14.13.-). Catalysed by 2-octaprenyl-6-methoxyphenol hydroxylase: ubiH.
  2-Polyprenyl-6-methoxy-1,4-benzoquinone <=> 2-Polyprenyl-3-methyl-6-methoxy-1,4-benzoquinone. 2-Polyprenyl-6-methoxy-1,4-benzoquinone + S-Adenosyl-L-methionine <=> 2-Polyprenyl-3-methyl-6-methoxy-1,4-benzoquinone + S-Adenosyl-L-homocysteine (R08774). Catalysed by demethylmenaquinone methyltransferase / 2-methoxy-6-polyprenyl-1,4-benzoquinol methylase: ubiE.
  2-Polyprenyl-3-methyl-6-methoxy-1,4-benzoquinone <=> 2-Polyprenyl-3-methyl-5-hydroxy-6-methoxy-1,4-benzoquinone. 2-Polyprenyl-3-methyl-6-methoxy-1,4-benzoquinone + Reduced acceptor + Oxygen <=> 2-Polyprenyl-3-methyl-5-hydroxy-6-methoxy-1,4-benzoquinone + Acceptor + H2O (R08775, EC 1.14.13.-). Catalysed by 3-demethoxyubiquinol 3-hydroxylase: NHG98_04795.
  D-Fructose 1,6-bisphosphate <=> Glycerone phosphate + D-Glyceraldehyde 3-phosphate (R01068, EC 4.1.2.13). Catalysed by fructose-bisphosphate aldolase, class I: NHG98_03655.
  D-Glyceraldehyde 3-phosphate <=> Glycerone phosphate (R01015, EC 5.3.1.1). Catalysed by triosephosphate isomerase (TIM): NHG98_01570.
  D-Glyceraldehyde 3-phosphate <=> 3-Phospho-D-glyceroyl phosphate. D-Glyceraldehyde 3-phosphate + Orthophosphate + NAD+ <=> 3-Phospho-D-glyceroyl phosphate + NADH + H+ (R01061, EC 1.2.1.12). Catalysed by glyceraldehyde 3-phosphate dehydrogenase (phosphorylating): NHG98_05300.
  D-Glyceraldehyde 3-phosphate + D-Fructose 6-phosphate <=> D-Erythrose 4-phosphate + D-Xylulose 5-phosphate. D-Fructose 6-phosphate + D-Glyceraldehyde 3-phosphate <=> D-Erythrose 4-phosphate + D-Xylulose 5-phosphate (R01067, EC 2.2.1.1). Catalysed by transketolase: NHG98_04290.
  D-Glyceraldehyde 3-phosphate + Sedoheptulose 7-phosphate <=> D-Xylulose 5-phosphate + D-Ribose 5-phosphate. Sedoheptulose 7-phosphate + D-Glyceraldehyde 3-phosphate <=> D-Ribose 5-phosphate + D-Xylulose 5-phosphate (R01641, EC 2.2.1.1). Catalysed by transketolase: NHG98_04290.
  D-Ribose 5-phosphate <=> 5-Phospho-alpha-D-ribose 1-diphosphate. ATP + D-Ribose 5-phosphate <=> AMP + 5-Phospho-alpha-D-ribose 1-diphosphate (R01049, EC 2.7.6.1). Catalysed by ribose-phosphate pyrophosphokinase: NHG98_05355.
  D-Glyceraldehyde 3-phosphate + Sedoheptulose 7-phosphate <=> D-Erythrose 4-phosphate + D-Fructose 6-phosphate. Sedoheptulose 7-phosphate + D-Glyceraldehyde 3-phosphate <=> D-Erythrose 4-phosphate + D-Fructose 6-phosphate (R08575, EC 2.2.1.2). Catalysed by transaldolase: fsa (NHG98_01550).
  D-Fructose 6-phosphate <=> D-Fructose 1,6-bisphosphate. D-Fructose 1,6-bisphosphate + H2O <=> D-Fructose 6-phosphate + Orthophosphate (R00762, EC 3.1.3.11). Catalysed by fructose-1,6-bisphosphatase II: glpX (NHG98_05045).
  2-Oxoadipate <=> Glutaryl-CoA. 2-Oxoadipate + CoA + NAD+ <=> Glutaryl-CoA + CO2 + NADH + H+ (R01933, EC 1.2.1.-). Catalysed by dihydrolipoyl dehydrogenase: lpdA; 2-oxoglutarate dehydrogenase E2 component (dihydrolipoamide succinyltransferase): odhB.
  Propanoyl-CoA <=> (S)-Methylmalonyl-CoA. ATP + Propanoyl-CoA + HCO3- <=> ADP + Orthophosphate + (S)-Methylmalonyl-CoA (R01859, EC 6.4.1.3). Catalysed by propionyl-CoA carboxylase alpha subunit: NHG98_01200; propionyl-CoA carboxylase beta subunit: NHG98_04815.
  Isocitrate <=> Oxalosuccinate. Isocitrate + NADP+ <=> Oxalosuccinate + NADPH + H+ (R01899, EC 1.1.1.42). Catalysed by isocitrate dehydrogenase: icd (NHG98_05950).
  Oxalosuccinate <=> 2-Oxoglutarate. Oxalosuccinate <=> 2-Oxoglutarate + CO2 (R00268, EC 1.1.1.42). Catalysed by isocitrate dehydrogenase: icd.
  (S)-Malate <=> Fumarate. (S)-Malate <=> Fumarate + H2O (R01082, EC 4.2.1.2). Catalysed by fumarate hydratase, class II: fumC (NHG98_00975).
  1D-myo-Inositol 3-phosphate <=> myo-Inositol. 1D-myo-Inositol 3-phosphate + H2O <=> myo-Inositol + Orthophosphate (R01187, EC 3.1.3.25). Catalysed by myo-inositol-1(or 4)-monophosphatase: NHG98_02040.
  Succinate <=> Succinyl-CoA. ATP + Succinate + CoA <=> ADP + Orthophosphate + Succinyl-CoA (R00405, EC 6.2.1.5). Catalysed by succinyl-CoA synthetase alpha subunit: sucD (NHG98_06105); succinyl-CoA synthetase beta subunit: sucC (NHG98_06100).
  Succinate <=> Fumarate. Quinone + Succinate <=> Hydroquinone + Fumarate (R02164, EC 1.3.5.1). Catalysed by succinate dehydrogenase flavoprotein subunit: sdhA (NHG98_05350); succinate dehydrogenase iron-sulfur subunit: NHG98_01785; succinate dehydrogenase cytochrome b subunit: sdhC (NHG98_03585); succinate dehydrogenase membrane anchor subunit: sdhD (NHG98_03590).
  Fe-coproporphyrin III <=> Coproporphyrin III. Fe-coproporphyrin III + 2 H+ <=> Coproporphyrin III + Fe2+ (R11329, EC 4.99.1.9). Catalysed by protoporphyrin/coproporphyrin ferrochelatase: hemH.
  Aminofructose 6-phosphate <=> Iminoerythrose 4-phosphate. Aminofructose 6-phosphate + D-Ribose 5-phosphate <=> Iminoerythrose 4-phosphate + Sedoheptulose 7-phosphate (R06590, EC 2.2.1.1). Catalysed by transketolase: NHG98_04290.
  AMP <=> ADP. ATP + AMP <=> 2 ADP (R00127, EC 2.7.4.3). Catalysed by adenylate kinase: NHG98_05180.
  IMP <=> 1-(5'-Phosphoribosyl)-5-formamido-4-imidazolecarboxamide. IMP + H2O <=> 1-(5'-Phosphoribosyl)-5-formamido-4-imidazolecarboxamide (R01127, EC 3.5.4.10). Catalysed by phosphoribosylaminoimidazolecarboxamide formyltransferase / IMP cyclohydrolase: purH (NHG98_03755).
  IMP <=> Xanthosine 5'-phosphate. IMP + NAD+ + H2O <=> Xanthosine 5'-phosphate + NADH + H+ (R01130, EC 1.1.1.205). Catalysed by IMP dehydrogenase: guaB (NHG98_01555).
  Xanthosine 5'-phosphate <=> Xanthosine. Xanthosine 5'-phosphate + H2O <=> Xanthosine + Orthophosphate (R02719, EC 3.1.3.5). Catalysed by 5'/3'-nucleotidase: surE (NHG98_00545).
  5-Phosphoribosylamine <=> 5-Phospho-alpha-D-ribose 1-diphosphate. 5-Phosphoribosylamine + Diphosphate + L-Glutamate <=> L-Glutamine + 5-Phospho-alpha-D-ribose 1-diphosphate + H2O (R01072, EC 2.4.2.14). Catalysed by amidophosphoribosyltransferase: purF (NHG98_04755).
  Apo-[acyl-carrier protein] <=> Acyl-carrier protein. CoA + Apo-[acyl-carrier protein] <=> Adenosine 3',5'-bisphosphate + Acyl-carrier protein (R01625, EC 2.7.8.7). Catalysed by holo-[acyl-carrier protein] synthase: NHG98_05920.
  N-Acetylornithine <=> N-Acetyl-L-glutamate 5-semialdehyde. N-Acetylornithine + 2-Oxoglutarate <=> N-Acetyl-L-glutamate 5-semialdehyde + L-Glutamate (R02283, EC 2.6.1.11). Catalysed by acetylornithine/N-succinyldiaminopimelate aminotransferase: NHG98_02055, NHG98_06140.
  5-Phosphoribosylamine <=> 5'-Phosphoribosylglycinamide. ATP + 5-Phosphoribosylamine + Glycine <=> ADP + Orthophosphate + 5'-Phosphoribosylglycinamide (R04144, EC 6.3.4.13). Catalysed by phosphoribosylamine---glycine ligase: purD (NHG98_00260).
  5'-Phosphoribosylglycinamide <=> 5'-Phosphoribosyl-N-formylglycinamide. 10-Formyltetrahydrofolate + 5'-Phosphoribosylglycinamide <=> Tetrahydrofolate + 5'-Phosphoribosyl-N-formylglycinamide (R04325, EC 2.1.2.2). Catalysed by phosphoribosylglycinamide formyltransferase 1: purN (NHG98_02805).
  5'-Phosphoribosyl-N-formylglycinamide <=> 2-(Formamido)-N1-(5'-phosphoribosyl)acetamidine. ATP + 5'-Phosphoribosyl-N-formylglycinamide + L-Glutamine + H2O <=> ADP + Orthophosphate + 2-(Formamido)-N1-(5'-phosphoribosyl)acetamidine + L-Glutamate (R04463, EC 6.3.5.3). Catalysed by phosphoribosylformylglycinamidine synthase subunit PurQ / glutaminase: NHG98_01110; phosphoribosylformylglycinamidine synthase subunit PurSL: NHG98_01370.
  2-(Formamido)-N1-(5'-phosphoribosyl)acetamidine <=> Aminoimidazole ribotide. ATP + 2-(Formamido)-N1-(5'-phosphoribosyl)acetamidine <=> ADP + Orthophosphate + Aminoimidazole ribotide (R04208, EC 6.3.3.1). Catalysed by phosphoribosylformylglycinamidine cyclo-ligase: purM (NHG98_01135).
  Aminoimidazole ribotide <=> 5-Carboxyamino-1-(5-phospho-D-ribosyl)imidazole. ATP + Aminoimidazole ribotide + HCO3- <=> ADP + Orthophosphate + 5-Carboxyamino-1-(5-phospho-D-ribosyl)imidazole (R07404, EC 6.3.4.18). Catalysed by 5-(carboxyamino)imidazole ribonucleotide synthase: NHG98_02645.
  5-Carboxyamino-1-(5-phospho-D-ribosyl)imidazole <=> 1-(5-Phospho-D-ribosyl)-5-amino-4-imidazolecarboxylate (R07405, EC 5.4.99.18). Catalysed by 5-(carboxyamino)imidazole ribonucleotide mutase: purE (NHG98_05635).
  1-(5-Phospho-D-ribosyl)-5-amino-4-imidazolecarboxylate <=> 1-(5'-Phosphoribosyl)-5-amino-4-(N-succinocarboxamide)-imidazole. ATP + 1-(5-Phospho-D-ribosyl)-5-amino-4-imidazolecarboxylate + L-Aspartate <=> ADP + Orthophosphate + 1-(5'-Phosphoribosyl)-5-amino-4-(N-succinocarboxamide)-imidazole (R04591, EC 6.3.2.6). Catalysed by phosphoribosylaminoimidazole-succinocarboxamide synthase: NHG98_01130.
  1-(5'-Phosphoribosyl)-5-amino-4-(N-succinocarboxamide)-imidazole <=> 1-(5'-Phosphoribosyl)-5-amino-4-imidazolecarboxamide. 1-(5'-Phosphoribosyl)-5-amino-4-(N-succinocarboxamide)-imidazole <=> Fumarate + 1-(5'-Phosphoribosyl)-5-amino-4-imidazolecarboxamide (R04559, EC 4.3.2.2). Catalysed by adenylosuccinate lyase: purB (NHG98_03985).
  1-(5'-Phosphoribosyl)-5-amino-4-imidazolecarboxamide <=> 1-(5'-Phosphoribosyl)-5-formamido-4-imidazolecarboxamide. 10-Formyltetrahydrofolate + 1-(5'-Phosphoribosyl)-5-amino-4-imidazolecarboxamide <=> Tetrahydrofolate + 1-(5'-Phosphoribosyl)-5-formamido-4-imidazolecarboxamide (R04560, EC 2.1.2.3). Catalysed by phosphoribosylaminoimidazolecarboxamide formyltransferase / IMP cyclohydrolase: purH.
  2-Octaprenyl-6-methoxy-1,4-benzoquinone <=> 2-Octaprenyl-3-methyl-6-methoxy-1,4-benzoquinone. 2-Octaprenyl-6-methoxy-1,4-benzoquinone + S-Adenosyl-L-methionine <=> 2-Octaprenyl-3-methyl-6-methoxy-1,4-benzoquinone + S-Adenosyl-L-homocysteine (R04990). Catalysed by demethylmenaquinone methyltransferase / 2-methoxy-6-polyprenyl-1,4-benzoquinol methylase: ubiE.
  2-Octaprenyl-3-methyl-5-hydroxy-6-methoxy-1,4-benzoquinone <=> Ubiquinone-8. 2-Octaprenyl-3-methyl-5-hydroxy-6-methoxy-1,4-benzoquinone + S-Adenosyl-L-methionine <=> Ubiquinone-8 + S-Adenosyl-L-homocysteine (R05614, EC 2.1.1.64). Catalysed by 2-polyprenyl-6-hydroxyphenyl methylase / 3-demethylubiquinone-9 3-methyltransferase: ubiG.
  Enzyme N6-(dihydrolipoyl)lysine + NAD+ <=> Enzyme N6-(lipoyl)lysine + NADH + H+ (R07618, EC 1.8.1.4). Catalysed by dihydrolipoyl dehydrogenase: lpdA.

## Other genes on the map
  ppdK (NHG98_02245): pyruvate, phosphate dikinase [K01006; EC 2.7.9.1]
  plsX (NHG98_02850): phosphate acyltransferase PlsX [K03621; EC 2.3.1.274]

## Related pathways
  Glycolysis / Gluconeogenesis; Citrate cycle (TCA cycle); Pentose phosphate pathway; Ubiquinone and other terpenoid-quinone biosynthesis; Arginine biosynthesis; Purine metabolism; Alanine, aspartate and glutamate metabolism; Glycine, serine and threonine metabolism; Monobactam biosynthesis; Cysteine and methionine metabolism; Valine, leucine and isoleucine degradation; Lysine biosynthesis; Phenylalanine, tyrosine and tryptophan biosynthesis; Glycerophospholipid metabolism; Glyoxylate and dicarboxylate metabolism; Riboflavin metabolism; Pantothenate and CoA biosynthesis; Porphyrin metabolism; Terpenoid backbone biosynthesis
